agita_genomic (mishakula-group/Dechloromonas_agitata_GSM): nucleoside and nucleotide degradation (archaea)
Organism: an organism or community that the file does not name
14 reactions and 2 genes.

reaction | equation | compartment | EC | gene rule | PMID
PUNP1: Adenosine:phosphate alpha-D-ribosyltransferase | Phosphate-c0 + Adenosine-c0 <=> Adenine-c0 + Ribose 1-phosphate-c0 | cytosol | 2.4.2.1 | NZ_KI912532_1_2317037_2317753 | -
PUNP2: Deoxyadenosine:orthophosphate ribosyltransferase | Phosphate-c0 + Deoxyadenosine-c0 <=> Adenine-c0 + deoxyribose-1-phosphate-c0 | cytosol | 2.4.2.1 | NZ_KI912532_1_2317037_2317753 | -
PUNP4: Deoxyguanosine:orthophosphate ribosyltransferase | Phosphate-c0 + Deoxyguanosine-c0 <=> Guanine-c0 + deoxyribose-1-phosphate-c0 | cytosol | 2.4.2.1 | NZ_KI912532_1_2083391_2083699 or NZ_KI912532_1_2317037_2317753 | -
DURIPP: deoxyuridine:orthophosphate 2-deoxy-D-ribosyltransferase | Phosphate-c0 + Deoxyuridine-c0 <=> Uracil-c0 + deoxyribose-1-phosphate-c0 | cytosol | 2.4.2.1 | NZ_KI912532_1_2083391_2083699 or NZ_KI912532_1_2317037_2317753 | -
PUNP6: Deoxyinosine:orthophosphate ribosyltransferase | Phosphate-c0 + Deoxyinosine-c0 <=> HYXN-c0 + deoxyribose-1-phosphate-c0 | cytosol | 2.4.2.1 | NZ_KI912532_1_2083391_2083699 or NZ_KI912532_1_2317037_2317753 | -
PUNP5: inosine:phosphate alpha-D-ribosyltransferase | Phosphate-c0 + Inosine-c0 <=> Ribose 1-phosphate-c0 + HYXN-c0 | cytosol | 2.4.2.1 | NZ_KI912532_1_2317037_2317753 | -
PYNP2r: Uridine:phosphate alpha-D-ribosyltransferase | Phosphate-c0 + Uridine-c0 <=> Ribose 1-phosphate-c0 + Uracil-c0 | cytosol | 2.4.2.2, 2.4.2.3 | NZ_KI912532_1_2083391_2083699 | -
PUNP3: guanosine:phosphate alpha-D-ribosyltransferase | Phosphate-c0 + Guanosine-c0 <=> Ribose 1-phosphate-c0 + Guanine-c0 | cytosol | 2.4.2.1 | NZ_KI912532_1_2317037_2317753 | -
PYNP1: Cytidine:orthophosphate alpha-D-ribosyltransferase | Phosphate-c0 + Cytidine-c0 <=> Ribose 1-phosphate-c0 + Cytosine-c0 | cytosol | 2.4.2.2, 2.4.2.3 | NZ_KI912532_1_2083391_2083699 | -
PUNP8: purine-nucleoside:phosphate ribosyltransferase | Phosphate-c0 + Nebularine-c0 <=> Ribose 1-phosphate-c0 + Purine-c0 | cytosol | 2.4.2.1 | NZ_KI912532_1_2317037_2317753 | -
rxn11757_c0: 5-fluorouridine:phosphate alpha-D-ribosyltransferase | Ribose 1-phosphate-c0 + 5-FU-c0 <=> Phosphate-c0 + 5-Fluorouridine | cytosol | 2.4.2.2, 2.4.2.3 | NZ_KI912532_1_2083391_2083699 | -
PNP: N-Ribosylnicotinamide:orthophosphate ribosyltransferase | Phosphate-c0 + N-Ribosylnicotinamide-c0 => H+-c0 + Ribose 1-phosphate-c0 + Nicotinamide-c0 | cytosol | 2.4.2.1 | NZ_KI912532_1_2317037_2317753 | -
NP1: Nicotinate D-ribonucleoside:orthophosphate ribosyltransferase | Phosphate-c0 + Nicotinate D-ribonucleoside-c0 => H+-c0 + Ribose 1-phosphate-c0 + Niacin-c0 | cytosol | 2.4.2.1 | NZ_KI912532_1_2317037_2317753 | -
PUNP7: Xanthosine:orthophosphate ribosyltransferase | Phosphate-c0 + Xanthosine-c0 => Ribose 1-phosphate-c0 + XAN-c0 | cytosol | 2.4.2.1 | NZ_KI912532_1_2317037_2317753 | -